Pathway: Benzoate degradation - Bacillus anthracis A16
KEGG pathway bant00362
Organism: Bacillus anthracis A16 (Prokaryotes > Bacteria > Bacilli > Bacillus)
Genes are placed on KEGG's reference pathway by orthology. The organism may not use every step.
Only part of this genome's gene assignments is listed here.
Class: Metabolism > Xenobiotics biodegradation and metabolism

Reactions
  Catechol => 2-Hydroxymuconate semialdehyde. Catechol + Oxygen <=> 2-Hydroxymuconate semialdehyde (R00816, EC 1.13.11.2). Catalysed by catechol 2,3-dioxygenase: A16_35940.
  2-Hydroxymuconate <=> gamma-Oxalocrotonate (R03966, EC 5.3.2.6). Catalysed by 4-oxalocrotonate tautomerase: A16_56370.
  3-Oxoadipyl-CoA => Succinyl-CoA + Acetyl-CoA. Succinyl-CoA + Acetyl-CoA <=> CoA + 3-Oxoadipyl-CoA (R00829, EC 2.3.1.16). Catalysed by acetyl-CoA acyltransferase: A16_52640.
  2-Carboxy-2,5-dihydro-5-oxofuran-2-acetate <=> 2-Oxo-2,3-dihydrofuran-5-acetate. 2-Carboxy-2,5-dihydro-5-oxofuran-2-acetate <=> 2-Oxo-2,3-dihydrofuran-5-acetate + CO2 (R03470, EC 4.1.1.44). Catalysed by 4-carboxymuconolactone decarboxylase: A16_19780.
  3-Hydroxypimeloyl-CoA => 3-Oxopimeloyl-CoA. 3-Hydroxypimeloyl-CoA + NAD+ <=> 3-Oxopimeloyl-CoA + NADH + H+ (R05305, EC 1.1.1.35). Catalysed by 3-hydroxyacyl-CoA dehydrogenase: A16_52650.
  3-Oxopimeloyl-CoA => Glutaryl-CoA. 3-Oxopimeloyl-CoA + CoA <=> Glutaryl-CoA + Acetyl-CoA (R05586, EC 2.3.1.16). Catalysed by acetyl-CoA acyltransferase: A16_52640.
  Crotonoyl-CoA => (S)-3-Hydroxybutanoyl-CoA. (S)-3-Hydroxybutanoyl-CoA <=> Crotonoyl-CoA + H2O (R03026, EC 4.2.1.17). Catalysed by enoyl-CoA hydratase: A16_47530.
  (S)-3-Hydroxybutanoyl-CoA => Acetoacetyl-CoA. (S)-3-Hydroxybutanoyl-CoA + NADP+ <=> Acetoacetyl-CoA + NADPH + H+ (R01976, EC 1.1.1.157). Catalysed by 3-hydroxybutyryl-CoA dehydrogenase: A16_55970.
  Acetoacetyl-CoA => Acetyl-CoA. 2 Acetyl-CoA <=> CoA + Acetoacetyl-CoA (R00238, EC 2.3.1.16, 2.3.1.9). Catalysed by acetyl-CoA C-acetyltransferase: A16_36940, A16_42410, A16_55980; acetyl-CoA acyltransferase: A16_52640.
  3-Sulfocatechol => 2-Hydroxymuconate. 3-Sulfocatechol + Oxygen + H2O <=> 2-Hydroxymuconate + Sulfite (R07795, EC 1.13.11.2). Catalysed by catechol 2,3-dioxygenase: A16_35940.
